1,5-anhydrofructose degradation in an organism or community that the file does not name
Subsystem of EL (cumbof/muODE), a genome-scale metabolic model of an organism or community that the file does not name. It holds 4 reactions.

1. D-glucose-6-phosphate aldose-ketose-isomerase, EC 5.3.1.9
   D-glucose-6-phosphate <-> D-fructose-6-phosphate  (cytosol)

2. beta-D-Glucose 6-phosphate ketol-isomerase, EC 5.3.1.9
   beta-D-Glucose 6-phosphate <-> D-fructose-6-phosphate  (cytosol)

3. alpha-D-Glucose 6-phosphate ketol-isomerase, EC 5.3.1.9
   D-glucose-6-phosphate <-> beta-D-Glucose 6-phosphate  (cytosol)

4. alpha-D-Glucose 6-phosphate ketol-isomerase, EC 5.3.1.9
   6-O-phosphonato-alpha-D-glucopyranose <-> 6-O-phosphonato-beta-D-fructofuranose  (cytosol)